L-isoleucine biosynthesis IV in an organism or community that the file does not name
Subsystem of R_gnavus (DriesClose/Validation-PaRMMoSaHN), a genome-scale metabolic model of an organism or community that the file does not name. It holds 16 reactions and 9 genes.

reaction | equation | compartment | EC | gene rule | PMID
rxn00806_c0: L-Leucine:2-oxoglutarate aminotransferase | 2-Oxoglutarate + L-Leucine ⇌ L-Glutamate + 4MOP | cytosol | 2.6.1.42 | BPNJPA_04765 | -
rxn00903_c0: L-Valine:2-oxoglutarate aminotransferase | 2-Oxoglutarate + L-Valine ⇌ L-Glutamate + 3-Methyl-2-oxobutanoate | cytosol | 2.6.1.42 | BPNJPA_04765 | -
rxn01575_c0: L-Isoleucine:2-oxoglutarate aminotransferase | 2-Oxoglutarate + L-Isoleucine ⇌ L-Glutamate + 3MOP | cytosol | 2.6.1.42 | BPNJPA_04765 | -
rxn00898_c0: 2,3-Dihydroxy-3-methylbutanoate hydro-lyase | 2,3-Dihydroxy-isovalerate → H2O + 3-Methyl-2-oxobutanoate | cytosol | 4.2.1.9 | BPNJPA_06200 or BPNJPA_09130 | -
rxn05940_c0: 2-oxobutanoate:ferredoxin 2-oxidoreductase (CoA-propionylating) | CoA + 2-Oxobutyrate + 2 Oxidizedferredoxin → H+ + CO2 + Propionyl-CoA + 2 Reducedferredoxin | cytosol | 1.2.7.1, 1.2.7.2 | BPNJPA_01530 or BPNJPA_04975 or BPNJPA_11495 | -
rxn15467_c0: (R)-2,3-Dihydroxy-3-methylbutanoate hydro-lyase | (2R)-2,3-dihydroxy-3-methylbutanoate → H2O + 3-Methyl-2-oxobutanoate | cytosol | 4.2.1.9 | BPNJPA_06200 or BPNJPA_09130 | -
rxn00003_c0: pyruvate:pyruvate acetaldehydetransferase (decarboxylating) | H+ + 2 Pyruvate → CO2 + ALCTT | cytosol | 2.2.1.6, 4.1.3.18 | BPNJPA_04755 or BPNJPA_09125 | -
rxn02185_c0: 2-Acetolactate pyruvate-lyase (carboxylating) | ALCTT + TPP ⇌ Pyruvate + 2-Hydroxyethyl-ThPP | cytosol | 2.2.1.6, 4.1.3.18 | BPNJPA_04755 or BPNJPA_09125 | -
rxn00011_c0: pyruvate:thiamin diphosphate acetaldehydetransferase (decarboxylating) | H+ + Pyruvate + TPP → CO2 + 2-Hydroxyethyl-ThPP | cytosol | 2.2.1.6, 4.1.3.18 | BPNJPA_04755 or BPNJPA_09125 | -
rxn03194_c0: (S)-2-Aceto-2-hydroxybutanoate pyruvate-lyase (carboxylating) | 2-Hydroxyethyl-ThPP + 2-Oxobutyrate ⇌ TPP + 2-Aceto-2-hydroxybutanoate | cytosol | 2.2.1.6, 4.1.3.18 | BPNJPA_04755 or BPNJPA_09125 | -
rxn15491_c0: (S)-2-Acetolactate pyruvate-lyase (carboxylating) | TPP + (2S)-2-hydroxy-2-methyl-3-oxobutanoate ⇌ Pyruvate + 2-Hydroxyethyl-ThPP | cytosol | 2.2.1.6, 4.1.3.18 | BPNJPA_04755 or BPNJPA_09125 | -
rxn08043_c0: pyruvate:2-oxobutanoate acetaldehydetransferase (decarboxylating) | H+ + Pyruvate + 2-Oxobutyrate → CO2 + 2-Aceto-2-hydroxybutanoate | cytosol | 2.2.1.6, 4.1.3.18 | BPNJPA_04755 or BPNJPA_09125 | -
rxn08764_c0: ketol-acid reductoisomerase (2-Acetolactate) | H+ + NADPH + 2-Aceto-2-hydroxybutanoate ⇌ NADP + 2,3-Dihydroxy-3-methylvalerate | cytosol | 1.1.1.86, 1.1.1.89 | BPNJPA_06410 | -
rxn03437_c0: (R)-2,3-Dihydroxy-3-methylpentanoate hydro-lyase | 2,3-Dihydroxy-3-methylvalerate → H2O + 3MOP | cytosol | 4.2.1.9 | BPNJPA_06200 or BPNJPA_09130 | -
rxn09889_c0: dihydroxy-acid dehydratase (2,3-dihydroxy-3-methylpentanoate) | 2,3-Dihydroxy-3-methylvalerate → H2O + (R)-2-Oxo-3-methylpentanoate | cytosol | 4.2.1.9 | BPNJPA_06200 or BPNJPA_09130 | -
rxn15021_c0: pyruvate:pyruvate acetaldehydetransferase (decarboxylating) | H+ + 2 Pyruvate → CO2 + (2S)-2-hydroxy-2-methyl-3-oxobutanoate | cytosol | 2.2.1.6, 4.1.3.18 | BPNJPA_04755 or BPNJPA_09125 | -

Genes: BPNJPA_04755, BPNJPA_09125, BPNJPA_04765, BPNJPA_06200, BPNJPA_09130, BPNJPA_01530, BPNJPA_04975, BPNJPA_11495, BPNJPA_06410